SRR9220193.asm1 (Gibbons-Lab/2021_microbiome_course_data): Transport of unknown mechanism
Organism: an organism or community that the file does not name
6 reactions and 1 gene.
The model file names no subsystems; reactions are grouped by the subsystem or pathway that their identifiers have in BiGG, VMH, KEGG or MetaCyc, so a group may be only a fragment of its pathway.

1. 4 Aminobenzoate mitochondrial transport via diffusion (4ABZt)
   4-Aminobenzoate [cytosol] <=> 4-Aminobenzoate [extracellular space]
   MetaNetX MNXR94995

2. Acetamide transport, extracellular (ADtr)
   Acetamide [extracellular space] => Acetamide [cytosol]
   MetaNetX MNXR95496

3. Release of biotin across the basolatral membrane (BTNTe)
   Biotin [cytosol] <=> Biotin [extracellular space]
   Genes: k141_182_68
   Rhea 28458, 28459; MetaNetX MNXR96333

4. DH23t
   2,3-Dihydroxybenzoate [cytosol] + H+ [cytosol] => 2,3-dihydroxybenzoate [extracellular space]

5. IBTOLt
   Isobutanol [cytosol] => Isobutanol [extracellular space]

6. Transport of (R)-Pantothenate (PNTOte)
   (R)-Pantothenate [extracellular space] <=> (R)-Pantothenate [cytosol]
   Rhea 34975, 34976; MetaNetX MNXR103051